One subsystem of AGORA2 Helicobacter pylori HUP B14, a genome-scale metabolic model of Helicobacter pylori HUP B14, version 2.01: 8 reactions and 14 genes.
Reactions are grouped by the subsystem they have in other AGORA2 strains.

reaction | equation | compartment | EC | gene rule | PMID
Acetyl-CoA:carbon-dioxide ligase (ADP-forming) | Acetyl-CoA + Carboxybiotin-carboxyl-carrier protein → Holocarboxylase (biotin covalent bound to Lys residue of apoC) + Malonyl-CoA | cytoplasm | 6.4.1.2 | HPB14_RS04635 and HPB14_RS03885 | -
Acyl-CoA hydrolase | Acyl coenzyme A + Water ⇌ R total + Coenzyme A + 2 proton | cytoplasm | - | HPB14_RS04330 | -
(R)-Acetoin racemase | (R)-Acetoin ⇌ (S)-Acetoin | cytoplasm | - | HPB14_RS07420 or WP_000861395.1 | -
(S)-alpha-hydroxyglutarate dehydrogenase | Nicotinamide adenine dinucleotide + (S)-2-Hydroxyglutarate ⇌ 2-Oxoglutarate + proton + Nicotinamide adenine dinucleotide - reduced | cytoplasm | - | WP_000285160.1 or HPB14_RS00490 | -
alcohol dehydrogenase (glycerol) | D-Glyceraldehyde + proton + Nicotinamide adenine dinucleotide - reduced ⇌ Glycerol + Nicotinamide adenine dinucleotide | cytoplasm | 1.1.1.1 | HPB14_RS05175 | -
Hydroxyacylglutathione Hydrolase | Water + (R)-S-lactoylglutathionate(1-) → Reduced glutathione + proton + D-lactate | cytoplasm | 3.1.2.6 | HPB14_RS02615 | -
Pyruvate-flavodoxin oxidoreductase (EC 1.2.7.-) | Acetyl-CoA + Carbon dioxide + Reduced ferredoxin ⇌ Coenzyme A + Oxidized ferredoxin + proton + Pyruvate | cytoplasm | 1.2.7.1 | HPB14_RS05200 or HPB14_RS05215 or HPB14_RS05210 or HPB14_RS05205 | -
2-aceto-2-hydroxybutanoate synthase | 2-Oxobutanoate + proton + Pyruvate → (S)-2-Aceto-2-hydroxybutanoate + Carbon dioxide | cytoplasm | 2.2.1.6 | WP_000751285.1 | -

Genes: HPB14_RS04635, HPB14_RS03885, WP_000751285.1, HPB14_RS04330, HPB14_RS07420, WP_000861395.1, WP_000285160.1, HPB14_RS00490, HPB14_RS05175, HPB14_RS02615, HPB14_RS05200, HPB14_RS05215, HPB14_RS05210, HPB14_RS05205

Subsystem: Pyruvate metabolism